1828555.0 (lanl/friendlyNets): Histidine metabolism
Organism: Butyricicoccus sp. N15.MGS-46
10 reactions and 10 genes.
The model file names no subsystems; reactions are grouped by the subsystem or pathway that their identifiers have in BiGG, VMH, KEGG or MetaCyc, so a group may be only a fragment of its pathway.

reaction | equation | compartment | EC | gene rule | PMID
rxn02320_c0: 5-Amino-2-oxopentanoate:2-oxoglutarate aminotransferase | 2-Oxoglutarate + L-histidinol-phosphate ⇌ imidazole acetol-phosphate + L-Glutamate | cytosol | 2.6.1.9 | WP_270478116.1 | -
rxn00789_c0: 1-(5-phospho-D-ribosyl)-ATP:diphosphate phospho-alpha-D-ribosyl-transferase | ATP + PRPP → Phosphoribosyl-ATP + PPi + H+ | cytosol | 2.4.2.17 | WP_243022927.1 | -
rxn02834_c0: Phosphoribosyl-ATP pyrophosphohydrolase | H2O + Phosphoribosyl-ATP → PPi + 2 H+ + Phosphoribosyl-AMP | cytosol | 3.6.1.31 | WP_118285349.1 or WP_118646253.1 | -
rxn02835_c0: 1-(5-phospho-D-ribosyl)-AMP 1,6-hydrolase | Phosphoribosyl-AMP + H2O ⇌ phosphoribosylformiminoaicar-phosphate | cytosol | 3.5.4.19 | WP_118285349.1 or WP_118646253.1 | -
rxn03175_c0: N-(5'-Phospho-D-ribosylformimino)-5-amino-1- (5''-phospho-D-ribosyl)-4-imidazolecarboxamide ketol-isomerase | H+ + phosphoribosylformiminoaicar-phosphate ⇌ phosphoribulosylformimino-AICAR-phosphate | cytosol | 5.3.1.16 | WP_270476852.1 | -
rxn03135_c0: Imidazole-glycerol-3-phosphate synthase | L-Glutamine + phosphoribulosylformimino-AICAR-phosphate → D-erythro-imidazol-glycerol-phosphate + L-Glutamate + 2 H+ + AICAR | cytosol | 2.4.2.-, 4.1.3.-, 4.3.2.10 | WP_270476850.1 or WP_270476854.1 | -
rxn02473_c0: D-erythro-1-(Imidazol-4-yl)glycerol 3-phosphate hydro-lyase | D-erythro-imidazol-glycerol-phosphate → H2O + imidazole acetol-phosphate | cytosol | 4.2.1.19 | WP_270476856.1 | -
rxn02160_c0: L-Histidinol-phosphate phosphohydrolase | H2O + L-histidinol-phosphate → L-Histidinol + Phosphate | cytosol | 3.1.3.15 | WP_270477191.1 | -
rxn02159_c0: L-Histidinol:NAD+ oxidoreductase | NAD + L-Histidinol ⇌ L-Histidinal + NADH + H+ | cytosol | 1.1.1.23 | WP_118480432.1 | -
rxn00863_c0: L-Histidinal:NAD+ oxidoreductase | H2O + NAD + L-Histidinal → L-Histidine + NADH + 2 H+ | cytosol | 1.1.1.23 | WP_118480432.1 | -